One subsystem of AGORA2 Rikenellaceae nov ERR2221101, a genome-scale metabolic model of Rikenellaceae nov ERR2221101, version 2.01: 10 reactions and 10 genes.

1. 2-Deoxy-D-ribose-5-phosphate acetaldehyde-lyase, EC 4.1.2.4
   2-deoxy-D-ribose 5-phosphate(2-) <=> Acetaldehyde + Glyceraldehyde 3-phosphate  (cytosol)
   Genes: ERR2221101.contigs.RAST.CDS.31

2. Transaldolase, EC 2.2.1.2
   Glyceraldehyde 3-phosphate + Sedoheptulose 7-phosphate <=> D-Erythrose 4-phosphate + D-Fructose 6-phosphate  (cytosol)

3. Sedoheptulose 1,7-bisphosphate D-glyceraldehyde-3-phosphate-lyase, EC 4.1.2.13
   Sedoheptulose 1,7-bisphosphate <=> Dihydroxyacetone phosphate + D-Erythrose 4-phosphate  (cytosol)
   Genes: ERR2221101.contigs.RAST.CDS.1277

4. Transketolase, EC 2.2.1.1
   D-Erythrose 4-phosphate + D-xylulose 5-phosphate(2-) <=> D-Fructose 6-phosphate + Glyceraldehyde 3-phosphate  (cytosol)
   Genes: ERR2221101.contigs.RAST.CDS.1981 or ERR2221101.contigs.RAST.CDS.2717

5. Transketolase, EC 2.2.1.1
   alpha-D-Ribose 5-phosphate + D-xylulose 5-phosphate(2-) <=> Glyceraldehyde 3-phosphate + Sedoheptulose 7-phosphate  (cytosol)
   Genes: ERR2221101.contigs.RAST.CDS.2717 or ERR2221101.contigs.RAST.CDS.1981

6. ATPSedoheptulose 7-phosphate 1-phosphotransferase, EC 2.7.1.11
   ATP + Sedoheptulose 7-phosphate => ADP + H+ + Sedoheptulose 1,7-bisphosphate  (cytosol)
   Genes: ERR2221101.contigs.RAST.CDS.1309 or ERR2221101.contigs.RAST.CDS.964

7. Phosphopentomutase, EC 5.4.2.-, 5.4.2.2, 5.4.2.7
   alpha-D-Ribose 1-phosphate <=> alpha-D-Ribose 5-phosphate  (cytosol)

8. Phosphoribosylpyrophosphate Synthetase, EC 2.7.6.1
   ATP + alpha-D-Ribose 5-phosphate <=> AMP + H+ + 5-Phospho-alpha-D-ribose 1-diphosphate  (cytosol)
   Genes: ERR2221101.contigs.RAST.CDS.2736 or ERR2221101.contigs.RAST.CDS.1962

9. Ribose-5-Phosphate Isomerase, EC 5.3.1.6
   alpha-D-Ribose 5-phosphate <=> D-ribulose 5-phosphate(2-)  (cytosol)
   Genes: ERR2221101.contigs.RAST.CDS.1741

10. Ribulose 5-Phosphate 3-Epimerase, EC 5.1.3.1
   D-ribulose 5-phosphate(2-) <=> D-xylulose 5-phosphate(2-)  (cytosol)
   Genes: ERR2221101.contigs.RAST.CDS.283

Subsystem: Pentose phosphate pathway